# Metabolic pathways - Desulfosudis oleivorans (part 5 of 6)
KEGG pathway dol01100
Organism: Desulfosudis oleivorans (Prokaryotes > Bacteria > Thermodesulfobacteriota > Desulfosudis)
Projected from a reference pathway through KEGG orthologs, so not all of it need apply to this organism.

[Further reactions]
1-Acyl-sn-glycerol 3-phosphate <=> Phosphatidate. Phosphatidate + CoA <=> 1-Acyl-sn-glycerol 3-phosphate + Acyl-CoA (R02241, EC 2.3.1.51). Catalysed by 1-acyl-sn-glycerol-3-phosphate acyltransferase: Dole_0128, Dole_0983, Dole_1881, Dole_2499.
(S)-1-Pyrroline-5-carboxylate <=> L-Proline. L-Proline + NAD+ <=> (S)-1-Pyrroline-5-carboxylate + NADH + H+ (R01248, EC 1.5.1.2). Catalysed by pyrroline-5-carboxylate reductase: Dole_0129.
Prephenate <=> Phenylpyruvate. Prephenate <=> Phenylpyruvate + H2O + CO2 (R01373, EC 4.2.1.51). Catalysed by chorismate mutase / prephenate dehydratase: Dole_1950, Dole_2583.
Phenylpyruvate <=> L-Phenylalanine. L-Phenylalanine + 2-Oxoglutarate <=> Phenylpyruvate + L-Glutamate (R00694, EC 2.6.1.1, 2.6.1.9). Catalysed by histidinol-phosphate aminotransferase: Dole_1983; aspartate aminotransferase: Dole_0081.
L-Glutamate <=> 4-Aminobutanoate. L-Glutamate <=> 4-Aminobutanoate + CO2 (R00261, EC 4.1.1.15). Catalysed by glutamate decarboxylase: Dole_0831.
alpha-D-Glucose 6-phosphate <=> D-Glucose 1-phosphate. D-Glucose 1-phosphate <=> alpha-D-Glucose 6-phosphate (R00959, EC 5.4.2.2). Catalysed by phosphomannomutase / phosphoglucomutase: Dole_1175.
L-Arogenate <=> L-Phenylalanine. L-Arogenate <=> L-Phenylalanine + H2O + CO2 (R00691, EC 4.2.1.51). Catalysed by chorismate mutase / prephenate dehydratase: Dole_1950, Dole_2583.
UDP-glucuronate <=> UDP-D-xylose. UDP-glucuronate <=> UDP-D-xylose + CO2 (R01384, EC 4.1.1.35). Catalysed by UDP-glucuronate decarboxylase: Dole_1280.
UDP-glucose <=> UDP-6-sulfoquinovose. UDP-glucose + Sulfite <=> UDP-6-sulfoquinovose + H2O (R05775, EC 3.13.1.1). Catalysed by UDP-sulfoquinovose synthase: Dole_1303.
CO <=> Acetyl-CoA. Acetyl-CoA + Tetrahydrosarcinapterin <=> CoA + 5-Methyl-H4SPT + CO (R10219). Catalysed by acetyl-CoA decarbonylase/synthase, CODH/ACS complex subunit delta: Dole_3186; acetyl-CoA decarbonylase/synthase, CODH/ACS complex subunit gamma: Dole_3183.
Hexadecanoic acid <=> Palmitoyl-CoA. ATP + Hexadecanoic acid + CoA <=> AMP + Palmitoyl-CoA + Diphosphate (R01280, EC 6.2.1.3). Catalysed by long-chain-fatty-acid---CoA ligase: Dole_0164, Dole_0225, Dole_0314, Dole_0337, Dole_1204, Dole_3006.
Ubiquinone + NADH + H+ => Ubiquinol + NAD+. Ubiquinone + NADH + H+ + 4 H+ <=> Ubiquinol + NAD+ + 4 H+ (R11945, EC 7.1.1.2). Catalysed by NADH-quinone oxidoreductase subunit G: Dole_0845; NADH-quinone oxidoreductase subunit I: Dole_0117.
D-Ribose 5-phosphate <=> 5-Phospho-alpha-D-ribose 1-diphosphate. ATP + D-Ribose 5-phosphate <=> AMP + 5-Phospho-alpha-D-ribose 1-diphosphate (R01049, EC 2.7.6.1). Catalysed by ribose-phosphate pyrophosphokinase: Dole_2817.
Plastoquinol + Oxidized plastocyanin => Plastoquinone + Reduced plastocyanin. Plastoquinol + 2 Oxidized plastocyanin + 2 H+ <=> Plastoquinone + 2 Reduced plastocyanin + 4 H+ (R03817, EC 7.1.1.6). Catalysed by cytochrome b6-f complex iron-sulfur subunit: Dole_0192.
3-Oxostearoyl-[acp] <=> (3R)-3-Hydroxyoctadecanoyl-[acyl-carrier protein]. 3-Oxostearoyl-[acp] + NADPH + H+ <=> (3R)-3-Hydroxyoctadecanoyl-[acyl-carrier protein] + NADP+ (R07763, EC 1.1.1.100). Catalysed by 3-oxoacyl-[acyl-carrier protein] reductase: Dole_1608, Dole_2084, Dole_2622.
(3R)-3-Hydroxyoctadecanoyl-[acyl-carrier protein] <=> (2E)-Octadecenoyl-[acp]. (3R)-3-Hydroxyoctadecanoyl-[acyl-carrier protein] <=> (2E)-Octadecenoyl-[acp] + H2O (R07764, EC 2.3.1.-, 4.2.1.-). Catalysed by 3-hydroxyacyl-[acyl-carrier-protein] dehydratase: Dole_2841.
Retinol <=> Retinal. Retinol + NAD+ <=> Retinal + NADH + H+ (R02124, EC 1.1.1.1). Catalysed by alcohol dehydrogenase: Dole_2290.
CoA <=> Acyl-carrier protein. CoA + Apo-[acyl-carrier protein] <=> Adenosine 3',5'-bisphosphate + Acyl-carrier protein (R01625, EC 2.7.8.-). Catalysed by 4'-phosphopantetheinyl transferase: Dole_3064.
Pantetheine 4'-phosphate <=> Dephospho-CoA. Dephospho-CoA + H2O <=> Pantetheine 4'-phosphate + AMP (R03036, EC 3.6.1.9). Catalysed by nucleoside triphosphate diphosphatase: Dole_0781.
Acetoacetyl-CoA <=> Acetoacetate. ATP + Acetoacetate + CoA <=> AMP + Diphosphate + Acetoacetyl-CoA (R01357, EC 6.2.1.16). Catalysed by acetoacetyl-CoA synthetase: Dole_1247, Dole_1610.
Acetoacetyl-CoA <=> (S)-3-Hydroxybutanoyl-CoA. (S)-3-Hydroxybutanoyl-CoA + NADP+ <=> Acetoacetyl-CoA + NADPH + H+ (R01976, EC 1.1.1.157). Catalysed by 3-hydroxybutyryl-CoA dehydrogenase: Dole_0271, Dole_0830, Dole_1683.
Propanoyl-CoA <=> 2-Methylacetoacetyl-CoA. Propanoyl-CoA + Acetyl-CoA <=> CoA + 2-Methylacetoacetyl-CoA (R00927, EC 2.3.1.16). Catalysed by acetyl-CoA acyltransferase: Dole_0156, Dole_0224.
L-Glutamate <=> L-Glutamine. L-Glutamine + H2O <=> L-Glutamate + Ammonia (R00256, EC 3.5.1.2, 6.3.5.5). Catalysed by carbamoyl-phosphate synthase large subunit: Dole_0121, Dole_1446; carbamoyl-phosphate synthase small subunit: Dole_0120; phosphoribosylformylglycinamidine synthase subunit PurQ / glutaminase: Dole_0483.
L-Glutamate <=> D-Glutamate (R00260, EC 5.1.1.3). Catalysed by glutamate racemase: Dole_0538.
2-Oxoglutarate <=> L-Glutamate. 2 L-Glutamate + NADP+ <=> L-Glutamine + 2-Oxoglutarate + NADPH + H+ (R00114, EC 1.4.1.13). Catalysed by glutamate synthase (NADPH) large chain: Dole_2275; glutamate synthase (NADPH) small chain: Dole_0317.
(4R)-4-Hydroxy-2-oxoglutarate <=> L-erythro-4-Hydroxyglutamate. L-erythro-4-Hydroxyglutamate + 2-Oxoglutarate <=> (4R)-4-Hydroxy-2-oxoglutarate + L-Glutamate (R05052, EC 2.6.1.1). Catalysed by aspartate aminotransferase: Dole_0081.
Glyoxylate <=> Glycolate. Glycolate + Acceptor <=> Glyoxylate + Reduced acceptor (R00476, EC 1.1.99.14). Catalysed by glycolate dehydrogenase FAD-linked subunit: Dole_0002; glycolate dehydrogenase iron-sulfur subunit: Dole_1222.
Ammonia <=> Hydroxylamine. Ammonia + NAD+ + H2O <=> Hydroxylamine + NADH + H+ (R00143, EC 1.7.99.1). Catalysed by hydroxylamine reductase: Dole_2875.
Acetate <=> Acetyl-CoA. ATP + Acetate + CoA <=> ADP + Acetyl-CoA + Orthophosphate (R00229, EC 6.2.1.13). Catalysed by acetate---CoA ligase (ADP-forming) subunit alpha: Dole_0138; acetate---CoA ligase (ADP-forming) subunit beta: Dole_0137; acetate---CoA ligase (ADP-forming): Dole_3063.
Acetate <=> Acetyl adenylate. ATP + Acetate <=> Diphosphate + Acetyl adenylate (R00316, EC 6.2.1.1). Catalysed by acetyl-CoA synthetase: Dole_1973, Dole_1975.
Acetyl adenylate <=> Acetyl-CoA. Acetyl adenylate + CoA <=> AMP + Acetyl-CoA (R00236, EC 6.2.1.1). Catalysed by acetyl-CoA synthetase: Dole_1973, Dole_1975.
alpha-D-Ribose 1,2-cyclic phosphate 5-phosphate <=> D-Ribose 1,5-bisphosphate. alpha-D-Ribose 1,2-cyclic phosphate 5-phosphate + H2O <=> D-Ribose 1,5-bisphosphate (R10205, EC 3.1.4.55). Catalysed by phosphoribosyl 1,2-cyclic phosphate phosphodiesterase: Dole_1108.
(S)-Lactate <=> (R)-Lactate (R01450, EC 5.1.2.1). Catalysed by lactate racemase: Dole_2523.
Acetyl phosphate <=> Acetate. Acetyl phosphate + H2O <=> Acetate + Orthophosphate (R00317, EC 3.6.1.7). Catalysed by acylphosphatase: Dole_1716.
L-Cysteate <=> 3-Sulfopyruvate. L-Cysteate + 2-Oxoglutarate <=> 3-Sulfopyruvate + L-Glutamate (R02433, EC 2.6.1.1). Catalysed by aspartate aminotransferase: Dole_0081.
D-Alanine <=> D-Alanyl-D-alanine. ATP + 2 D-Alanine <=> ADP + Orthophosphate + D-Alanyl-D-alanine (R01150, EC 6.3.2.4). Catalysed by D-alanine-D-alanine ligase: Dole_1426, Dole_1891, Dole_2749.
Pyruvate <=> Mercaptopyruvate. Mercaptopyruvate + Thioredoxin <=> Hydrogen sulfide + Pyruvate + Thioredoxin disulfide (R03105, EC 2.8.1.2). Catalysed by thiosulfate/3-mercaptopyruvate sulfurtransferase: Dole_2805.
3-Sulfinylpyruvate <=> 3-Sulfino-L-alanine. 3-Sulfino-L-alanine + 2-Oxoglutarate <=> 3-Sulfinylpyruvate + L-Glutamate (R02619, EC 2.6.1.1). Catalysed by aspartate aminotransferase: Dole_0081.
L-Cysteine + [Enzyme]-cysteine <=> [Enzyme]-S-sulfanylcysteine. [Enzyme]-cysteine + L-Cysteine <=> [Enzyme]-S-sulfanylcysteine + L-Alanine (R07460, EC 2.8.1.7). Catalysed by cysteine desulfurase: Dole_0756, Dole_2243.
3-Sulfino-L-alanine <=> Hypotaurine. 3-Sulfino-L-alanine <=> Hypotaurine + CO2 (R02466, EC 4.1.1.15). Catalysed by glutamate decarboxylase: Dole_0831.
Taurine <=> L-Cysteate. L-Cysteate <=> Taurine + CO2 (R01682, EC 4.1.1.15). Catalysed by glutamate decarboxylase: Dole_0831.
Mercaptopyruvate <=> L-Cysteine. L-Cysteine + 2-Oxoglutarate <=> Mercaptopyruvate + Glutamate (R00896, EC 2.6.1.1). Catalysed by aspartate aminotransferase: Dole_0081.
Phosphoenolpyruvate <=> Pyruvate. Nucleoside triphosphate + Pyruvate <=> NDP + Phosphoenolpyruvate (R02320, EC 2.7.1.40). Catalysed by pyruvate kinase: Dole_2125.
Oxaloacetate <=> L-Aspartate. L-Aspartate + H2O + Oxygen <=> Oxaloacetate + Ammonia + Hydrogen peroxide (R00357, EC 1.4.3.16). Catalysed by L-aspartate oxidase: Dole_1490.
Oxaloacetate <=> Pyruvate. Oxaloacetate + 2 Sodium cation <=> Pyruvate + CO2 + 2 Sodium cation (R12212, EC 7.2.4.2). Catalysed by carboxybiotin decarboxylase: Dole_2282.
L-Threonine O-3-phosphate <=> D-1-Aminopropan-2-ol O-phosphate. L-Threonine O-3-phosphate <=> D-1-Aminopropan-2-ol O-phosphate + CO2 (R06530, EC 4.1.1.81). Catalysed by threonine-phosphate decarboxylase: Dole_1231.
D-Glutamate <=> D-Glutamine. D-Glutamine + H2O <=> D-Glutamate + Ammonia (R01579, EC 3.5.1.2). Catalysed by phosphoribosylformylglycinamidine synthase subunit PurQ / glutaminase: Dole_0483.
2-Methylpropanoyl-CoA <=> 2-Methylprop-2-enoyl-CoA. 2-Methylpropanoyl-CoA + Acceptor <=> 2-Methylprop-2-enoyl-CoA + Reduced acceptor (R02661, EC 1.3.8.7). Catalysed by acyl-CoA dehydrogenase: Dole_0626, Dole_0934, Dole_1553, Dole_1860, Dole_1921, Dole_2903, Dole_3102, Dole_3123.
(9Z,12Z,15Z)-Octadecatrienoic acid <=> Phosphatidylcholine. Phosphatidylcholine + H2O <=> 1-Acyl-sn-glycero-3-phosphocholine + (9Z,12Z,15Z)-Octadecatrienoic acid (R07859, EC 3.1.1.4). Catalysed by phospholipase A1/A2: Dole_2897.
Phosphatidylcholine <=> Phosphatidate. Phosphatidylcholine + H2O <=> Phosphatidate + Choline (R01310, EC 3.1.4.4). Catalysed by phospholipase D1/2: Dole_2521.
(9Z,12Z,15Z)-Octadecatrienoic acid <=> Phosphatidylcholine. Phosphatidylcholine + H2O <=> 2-Acyl-sn-glycero-3-phosphocholine + (9Z,12Z,15Z)-Octadecatrienoic acid (R07860, EC 3.1.1.32). Catalysed by phospholipase A1/A2: Dole_2897.
2-Phenylacetamide <=> Phenylacetic acid. 2-Phenylacetamide + H2O <=> Phenylacetic acid + Ammonia (R02540, EC 3.5.1.4). Catalysed by amidase: Dole_0166, Dole_1076, Dole_2535.
L-Phenylalanine <=> 2-Phenylacetamide. L-Phenylalanine + Oxygen <=> 2-Phenylacetamide + CO2 (R00698, EC 1.11.1.21). Catalysed by catalase-peroxidase: Dole_1646.
4-Coumaryl alcohol <=> p-Hydroxyphenyl lignin (R04007, EC 1.11.1.21). Catalysed by catalase-peroxidase: Dole_1646.
Coniferyl alcohol <=> Guaiacyl lignin (R02596, EC 1.11.1.21). Catalysed by catalase-peroxidase: Dole_1646.
Sinapyl alcohol <=> Syringyl lignin (R03919, EC 1.11.1.21). Catalysed by catalase-peroxidase: Dole_1646.
Itaconate <=> Itaconyl-CoA. ATP + Itaconate + CoA <=> ADP + Orthophosphate + Itaconyl-CoA (R02404, EC 6.2.1.5). Catalysed by succinyl-CoA synthetase alpha subunit: Dole_0073; succinyl-CoA synthetase beta subunit: Dole_0074.
6-Deoxy-5-ketofructose 1-phosphate <=> 2-Amino-3,7-dideoxy-D-threo-hept-6-ulosonic acid. L-Aspartate 4-semialdehyde + 6-Deoxy-5-ketofructose 1-phosphate <=> 2-Amino-3,7-dideoxy-D-threo-hept-6-ulosonic acid + Hydroxypyruvaldehyde phosphate (R08568, EC 2.2.1.10). Catalysed by fructose-bisphosphate aldolase / 2-amino-3,7-dideoxy-D-threo-hept-6-ulosonate synthase: Dole_1952, Dole_3187.
D-Fructose 6-phosphate <=> D-Fructose 1,6-bisphosphate. Diphosphate + D-Fructose 6-phosphate <=> Orthophosphate + D-Fructose 1,6-bisphosphate (R00764, EC 2.7.1.90). Catalysed by diphosphate-dependent phosphofructokinase: Dole_1694; ATP-dependent phosphofructokinase / diphosphate-dependent phosphofructokinase: Dole_0860.
GTP <=> GMP. GTP + H2O <=> GMP + Diphosphate (R00426, EC 3.6.1.9). Catalysed by nucleoside triphosphate diphosphatase: Dole_0781.
GTP <=> Guanosine 3'-diphosphate 5'-triphosphate. ATP + GTP <=> AMP + Guanosine 3'-diphosphate 5'-triphosphate (R00429, EC 2.7.6.5). Catalysed by GTP diphosphokinase / guanosine-3',5'-bis(diphosphate) 3'-diphosphatase: Dole_2057.
Guanosine 3',5'-bis(diphosphate) <=> GDP. Guanosine 3',5'-bis(diphosphate) + H2O <=> GDP + Diphosphate (R00336, EC 3.1.7.2). Catalysed by GTP diphosphokinase / guanosine-3',5'-bis(diphosphate) 3'-diphosphatase: Dole_2057.
GDP <=> GTP. GTP + Pyruvate <=> GDP + Phosphoenolpyruvate (R00430, EC 2.7.1.40). Catalysed by pyruvate kinase: Dole_2125.
GTP <=> 3',5'-Cyclic GMP. GTP <=> 3',5'-Cyclic GMP + Diphosphate (R00434, EC 4.6.1.1). Catalysed by adenylate cyclase: Dole_0034, Dole_2575; adenylate cyclase, class 2: Dole_2312.
Guanine <=> GMP. GMP + Diphosphate <=> Guanine + 5-Phospho-alpha-D-ribose 1-diphosphate (R01229, EC 2.4.2.8). Catalysed by hypoxanthine phosphoribosyltransferase: Dole_1423.
Xanthine <=> Xanthosine 5'-phosphate. Xanthosine 5'-phosphate + Diphosphate <=> Xanthine + 5-Phospho-alpha-D-ribose 1-diphosphate (R02142, EC 2.4.2.8). Catalysed by hypoxanthine phosphoribosyltransferase: Dole_1423.
Xanthosine 5'-phosphate <=> Xanthosine. Xanthosine 5'-phosphate + H2O <=> Xanthosine + Orthophosphate (R02719, EC 3.1.3.5). Catalysed by 5'/3'-nucleotidase: Dole_1163.
dGTP <=> dGMP. dGTP + H2O <=> dGMP + Diphosphate (R01855, EC 3.6.1.-). Catalysed by XTP/dITP diphosphohydrolase: Dole_0374.
dGTP <=> Deoxyguanosine. dGTP + H2O <=> Deoxyguanosine + Triphosphate (R01856, EC 3.1.5.1). Catalysed by dGTPase: Dole_0439, Dole_1124.
Deoxyguanosine <=> dGMP. dGMP + H2O <=> Deoxyguanosine + Orthophosphate (R01968, EC 3.1.3.5). Catalysed by 5'/3'-nucleotidase: Dole_1163.
GTP <=> dGTP. GTP + Formate <=> dGTP + CO2 + H2O (R11633, EC 1.1.98.6). Catalysed by ribonucleoside-triphosphate reductase (formate): Dole_2570.
Folinic acid <=> 5,10-Methenyltetrahydrofolate. ATP + Folinic acid + H+ <=> ADP + Orthophosphate + 5,10-Methenyltetrahydrofolate (R02301, EC 6.3.3.2). Catalysed by 5-formyltetrahydrofolate cyclo-ligase: Dole_2744.
Tetrahydrofolate <=> 10-Formyltetrahydrofolate. L-Methionyl-tRNA + 10-Formyltetrahydrofolate <=> Tetrahydrofolate + N-Formylmethionyl-tRNA (R03940, EC 2.1.2.9). Catalysed by methionyl-tRNA formyltransferase: Dole_2232.
Tetrahydrofolate <=> 5,10-Methenyltetrahydrofolate. 5'-Phosphoribosylglycinamide + 5,10-Methenyltetrahydrofolate + H2O <=> 5'-Phosphoribosyl-N-formylglycinamide + Tetrahydrofolate (R04326, EC 2.1.2.2). Catalysed by phosphoribosylglycinamide formyltransferase 1: Dole_1645.
L-Methionine <=> Methanethiol. O-Acetyl-L-homoserine + Methanethiol <=> L-Methionine + Acetate (R00651, EC 2.5.1.49). Catalysed by O-acetylhomoserine (thiol)-lyase: Dole_0753.
Hydrogen sulfide <=> Thiosulfate. Thiosulfate + Menaquinol <=> Sulfite + Hydrogen sulfide + Menaquinone (R10149, EC 1.8.5.5). Catalysed by thiosulfate reductase / polysulfide reductase chain A: Dole_0126.
Thiosulfate <=> Sulfite. Thiosulfate + Cyanide ion <=> Sulfite + Thiocyanate (R01931, EC 2.8.1.1). Catalysed by thiosulfate/3-mercaptopyruvate sulfurtransferase: Dole_2805.
Adenosine <=> Adenine. Adenosine + Orthophosphate <=> Adenine + alpha-D-Ribose 1-phosphate (R01561, EC 2.4.2.1). Catalysed by purine-nucleoside/S-methyl-5'-thioadenosine phosphorylase / adenosine deaminase: Dole_2169.
AMP <=> Adenine. AMP + Diphosphate <=> Adenine + 5-Phospho-alpha-D-ribose 1-diphosphate (R00190, EC 2.4.2.7). Catalysed by adenine phosphoribosyltransferase: Dole_2619.
ATP <=> AMP. ATP + H2O <=> AMP + Diphosphate (R00087, EC 3.6.1.9). Catalysed by nucleoside triphosphate diphosphatase: Dole_0781.
ATP <=> 3',5'-Cyclic AMP. ATP <=> 3',5'-Cyclic AMP + Diphosphate (R00089, EC 4.6.1.1). Catalysed by adenylate cyclase: Dole_0034, Dole_2575; adenylate cyclase, class 2: Dole_2312.
dATP <=> dADP. dATP + Pyruvate <=> dADP + Phosphoenolpyruvate (R01138, EC 2.7.1.40). Catalysed by pyruvate kinase: Dole_2125.
dADP <=> dAMP. ATP + dAMP <=> ADP + dADP (R01547, EC 2.7.4.3). Catalysed by adenylate kinase: Dole_0469, Dole_1146.
dAMP <=> Deoxyadenosine. dAMP + H2O <=> Deoxyadenosine + Orthophosphate (R02088, EC 3.1.3.5). Catalysed by 5'/3'-nucleotidase: Dole_1163.
ATP <=> dATP. ATP + Formate <=> dATP + CO2 + H2O (R11634, EC 1.1.98.6). Catalysed by ribonucleoside-triphosphate reductase (formate): Dole_2570.
Cob(I)yrinate a,c diamide <=> Adenosyl cobyrinate a,c diamide. Cob(I)yrinate a,c diamide + ATP <=> Adenosyl cobyrinate a,c diamide + Triphosphate (R05220, EC 2.5.1.17). Catalysed by cob(I)alamin adenosyltransferase: Dole_1228.
1-(5'-Phosphoribosyl)-5-amino-4-imidazolecarboxamide <=> 5-Amino-4-imidazolecarboxyamide. 1-(5'-Phosphoribosyl)-5-amino-4-imidazolecarboxamide + Diphosphate <=> 5-Amino-4-imidazolecarboxyamide + 5-Phospho-alpha-D-ribose 1-diphosphate (R04378, EC 2.4.2.7). Catalysed by adenine phosphoribosyltransferase: Dole_2619.
IMP <=> Hypoxanthine. IMP + Diphosphate <=> Hypoxanthine + 5-Phospho-alpha-D-ribose 1-diphosphate (R01132, EC 2.4.2.8). Catalysed by hypoxanthine phosphoribosyltransferase: Dole_1423.
Dimethylallyl diphosphate <=> tRNA containing 6-isopentenyladenosine. Dimethylallyl diphosphate + tRNA adenine <=> Diphosphate + tRNA containing 6-isopentenyladenosine (R01122, EC 2.5.1.75). Catalysed by tRNA dimethylallyltransferase: Dole_1764.
2-Oxobutanoate <=> Propanoyl-CoA. 2 Oxidized ferredoxin + 2-Oxobutanoate + CoA <=> 2 Reduced ferredoxin + Propanoyl-CoA + CO2 + 2 H+ (R01199, EC 1.2.7.1). Catalysed by pyruvate ferredoxin oxidoreductase alpha subunit: Dole_1392; pyruvate ferredoxin oxidoreductase beta subunit: Dole_1391; pyruvate ferredoxin oxidoreductase delta subunit: Dole_1393; pyruvate ferredoxin oxidoreductase gamma subunit: Dole_1394.
D-Fructose <=> D-Fructose 6-phosphate. ATP + D-Fructose <=> ADP + D-Fructose 6-phosphate (R00760, EC 2.7.1.4). Catalysed by fructokinase: Dole_0649.
D-Fructose 1-phosphate <=> Glycerone phosphate. D-Fructose 1-phosphate <=> Glycerone phosphate + D-Glyceraldehyde (R02568, EC 4.1.2.13). Catalysed by fructose-bisphosphate aldolase, class II: Dole_2284; fructose-bisphosphate aldolase / 2-amino-3,7-dideoxy-D-threo-hept-6-ulosonate synthase: Dole_1952, Dole_3187.
D-Mannose <=> D-Mannose 6-phosphate. Protein N(pi)-phospho-L-histidine + D-Mannose <=> Protein histidine + D-Mannose 6-phosphate (R02630, EC 2.7.1.191). Catalysed by mannose PTS system EIIA component: Dole_0502.
CTP <=> CMP. CTP + H2O <=> CMP + Diphosphate (R00515, EC 3.6.1.9, 3.6.1.-). Catalysed by nucleoside triphosphate diphosphatase: Dole_0781; nucleoside triphosphate pyrophosphatase: Dole_1177.
CMP <=> Cytidine. CMP + H2O <=> Cytidine + Orthophosphate (R00511, EC 3.1.3.5). Catalysed by 5'/3'-nucleotidase: Dole_1163.
CDP <=> CMP. ATP + CMP <=> ADP + CDP (R00512, EC 2.7.4.25). Catalysed by CMP/dCMP kinase: Dole_1982.
dUDP <=> dUMP. ATP + dUMP <=> ADP + dUDP (R02098, EC 2.7.4.9). Catalysed by dTMP kinase: Dole_1165.
dUMP <=> dCMP. dCMP + H2O <=> dUMP + Ammonia (R01663, EC 3.5.4.12). Catalysed by dCMP deaminase: Dole_2081.
dUTP <=> UTP. UTP + Formate <=> dUTP + CO2 + H2O (R11635, EC 1.1.98.6). Catalysed by ribonucleoside-triphosphate reductase (formate): Dole_2570.
CTP <=> dCTP. CTP + Formate <=> dCTP + CO2 + H2O (R11636, EC 1.1.98.6). Catalysed by ribonucleoside-triphosphate reductase (formate): Dole_2570.
L-Lysine <=> (3S)-3,6-Diaminohexanoate (R00461, EC 5.4.3.2). Catalysed by lysine 2,3-aminomutase: Dole_1893, Dole_2513.
(S)-5-Amino-3-oxohexanoic acid <=> L-3-Aminobutyryl-CoA. (S)-5-Amino-3-oxohexanoic acid + Acetyl-CoA <=> L-3-Aminobutyryl-CoA + Acetoacetate (R10564, EC 2.3.1.247). Catalysed by 3-keto-5-aminohexanoate cleavage enzyme: Dole_2170.
Glutaconyl-1-CoA <=> Crotonoyl-CoA. Glutaconyl-1-CoA <=> Crotonoyl-CoA + CO2 (R03028, EC 1.3.8.6, 7.2.4.5). Catalysed by carboxybiotin decarboxylase: Dole_2282.
L-Serine <=> 5,10-Methylenetetrahydromethanopterin. L-Serine + 5,6,7,8-Tetrahydromethanopterin <=> 5,10-Methylenetetrahydromethanopterin + Glycine + H2O (R09099, EC 2.1.2.1). Catalysed by glycine hydroxymethyltransferase: Dole_2082.
Chitobiose <=> N-Acetyl-D-glucosamine. Chitobiose + H2O <=> 2 N-Acetyl-D-glucosamine (R00022, EC 3.2.1.52). Catalysed by beta-N-acetylhexosaminidase: Dole_0295.
Uroporphyrinogen I <=> Coproporphyrinogen I. Uroporphyrinogen I <=> Coproporphyrinogen I + 4 CO2 (R04972, EC 4.1.1.37). Catalysed by uroporphyrinogen decarboxylase: Dole_2957.
Hydroxyproline <=> L-1-Pyrroline-3-hydroxy-5-carboxylate. Hydroxyproline + NAD+ <=> L-1-Pyrroline-3-hydroxy-5-carboxylate + NADH + H+ (R03291, EC 1.5.1.2). Catalysed by pyrroline-5-carboxylate reductase: Dole_0129.
Hydroxyproline <=> L-1-Pyrroline-3-hydroxy-5-carboxylate. Hydroxyproline + NADP+ <=> L-1-Pyrroline-3-hydroxy-5-carboxylate + NADPH + H+ (R03293, EC 1.5.1.2). Catalysed by pyrroline-5-carboxylate reductase: Dole_0129.
alpha-D-Ribose 1-phosphate <=> D-Ribose 5-phosphate (R01057, EC 5.4.2.2). Catalysed by phosphomannomutase / phosphoglucomutase: Dole_1175.
UMP <=> UTP. UTP + H2O <=> UMP + Diphosphate (R00662, EC 3.6.1.9, 3.6.1.-). Catalysed by nucleoside triphosphate diphosphatase: Dole_0781; nucleoside triphosphate pyrophosphatase: Dole_1177.
UMP <=> Uridine. UMP + H2O <=> Uridine + Orthophosphate (R00963, EC 3.1.3.5). Catalysed by 5'/3'-nucleotidase: Dole_1163.
UMP <=> Uracil. UMP + Diphosphate <=> Uracil + 5-Phospho-alpha-D-ribose 1-diphosphate (R00966, EC 2.4.2.9). Catalysed by pyrimidine operon attenuation protein / uracil phosphoribosyltransferase: Dole_3195.
Thiamin diphosphate <=> Thiamin monophosphate. Thiamin diphosphate + H2O <=> Thiamin monophosphate + Orthophosphate (R00615, EC 3.6.1.-). Catalysed by ribosome biogenesis GTPase / thiamine phosphate phosphatase: Dole_2800.
Thiamin diphosphate <=> Thiamin triphosphate. Thiamin diphosphate + ADP <=> Thiamin triphosphate + AMP (R11319, EC 2.7.4.3). Catalysed by adenylate kinase: Dole_0469, Dole_1146.
Inositol 1-phosphate <=> myo-Inositol. Inositol 1-phosphate + H2O <=> myo-Inositol + Orthophosphate (R01185, EC 3.1.3.25). Catalysed by myo-inositol-1(or 4)-monophosphatase: Dole_0004.
Menaquinone <=> Menaquinol. Menaquinone + H+ + NADH <=> Menaquinol + NAD+ (R02964, EC 1.6.5.2). Catalysed by NAD(P)H dehydrogenase (quinone): Dole_0071.
2-Polyprenyl-6-methoxy-1,4-benzoquinone <=> 2-Polyprenyl-3-methyl-6-methoxy-1,4-benzoquinone. 2-Polyprenyl-6-methoxy-1,4-benzoquinone + S-Adenosyl-L-methionine <=> 2-Polyprenyl-3-methyl-6-methoxy-1,4-benzoquinone + S-Adenosyl-L-homocysteine (R08774). Catalysed by demethylmenaquinone methyltransferase / 2-methoxy-6-polyprenyl-1,4-benzoquinol methylase: Dole_1491.
Links Ubiquinol and Ubiquinone. 2 Ubiquinol + Oxygen + 4 H+ <=> 2 Ubiquinone + 2 H2O + 4 H+ (R11325, EC 7.1.1.7). Catalysed by cytochrome bd ubiquinol oxidase subunit I: Dole_2649; cytochrome bd ubiquinol oxidase subunit II: Dole_2650.
meso-2,6-Diaminoheptanedioate <=> UDP-N-acetylmuramoyl-L-alanyl-gamma-D-glutamyl-meso-2,6-diaminopimelate. ATP + UDP-N-acetylmuramoyl-L-alanyl-D-glutamate + meso-2,6-Diaminoheptanedioate <=> ADP + Orthophosphate + UDP-N-acetylmuramoyl-L-alanyl-gamma-D-glutamyl-meso-2,6-diaminopimelate (R02788, EC 6.3.2.13). Catalysed by UDP-N-acetylmuramoyl-L-alanyl-D-glutamate--2,6-diaminopimelate ligase: Dole_2792.
UDP-N-acetylmuramoyl-L-alanyl-gamma-D-glutamyl-meso-2,6-diaminopimelate <=> UDP-N-acetylmuramoyl-L-alanyl-D-glutamyl-6-carboxy-L-lysyl-D-alanyl-D-alanine. ATP + UDP-N-acetylmuramoyl-L-alanyl-gamma-D-glutamyl-meso-2,6-diaminopimelate + D-Alanyl-D-alanine <=> ADP + Orthophosphate + UDP-N-acetylmuramoyl-L-alanyl-D-glutamyl-6-carboxy-L-lysyl-D-alanyl-D-alanine (R04617, EC 6.3.2.10). Catalysed by UDP-N-acetylmuramoyl-tripeptide--D-alanyl-D-alanine ligase: Dole_2791.
UDP-N-acetylmuramoyl-L-alanyl-D-glutamyl-6-carboxy-L-lysyl-D-alanyl-D-alanine <=> Undecaprenyl-diphospho-N-acetylmuramoyl-L-alanyl-D-glutamyl-meso-2,6-diaminopimeloyl-D-alanyl-D-alanine. UDP-N-acetylmuramoyl-L-alanyl-D-glutamyl-6-carboxy-L-lysyl-D-alanyl-D-alanine + di-trans,poly-cis-Undecaprenyl phosphate <=> UMP + Undecaprenyl-diphospho-N-acetylmuramoyl-L-alanyl-D-glutamyl-meso-2,6-diaminopimeloyl-D-alanyl-D-alanine (R05630, EC 2.7.8.13). Catalysed by phospho-N-acetylmuramoyl-pentapeptide-transferase: Dole_2790.
Undecaprenyl-diphospho-N-acetylmuramoyl-L-alanyl-D-glutamyl-meso-2,6-diaminopimeloyl-D-alanyl-D-alanine <=> Undecaprenyl-diphospho-N-acetylmuramoyl-(N-acetylglucosamine)-L-alanyl-D-glutamyl-meso-2,6-diaminopimeloyl-D-alanyl-D-alanine. Undecaprenyl-diphospho-N-acetylmuramoyl-L-alanyl-D-glutamyl-meso-2,6-diaminopimeloyl-D-alanyl-D-alanine + UDP-N-acetyl-alpha-D-glucosamine <=> Undecaprenyl-diphospho-N-acetylmuramoyl-(N-acetylglucosamine)-L-alanyl-D-glutamyl-meso-2,6-diaminopimeloyl-D-alanyl-D-alanine + UDP (R05032, EC 2.4.1.227). Catalysed by UDP-N-acetylglucosamine--N-acetylmuramyl-(pentapeptide) pyrophosphoryl-undecaprenol N-acetylglucosamine transferase: Dole_2787.
UDP-glucose <=> D-Glucose 1-phosphate. UDP-glucose + H2O <=> UMP + D-Glucose 1-phosphate (R00287, EC 3.6.1.9). Catalysed by nucleoside triphosphate diphosphatase: Dole_0781.
Sucrose <=> D-Glucose 1-phosphate. Sucrose + Orthophosphate <=> D-Fructose + D-Glucose 1-phosphate (R00803, EC 2.4.1.7). Catalysed by sucrose phosphorylase: Dole_0651.
O-Succinyl-L-homoserine <=> 2-Oxobutanoate. O-Succinyl-L-homoserine + H2O <=> 2-Oxobutanoate + Succinate + Ammonia (R00999, EC 2.5.1.48). Catalysed by cystathionine gamma-synthase: Dole_1401.
O-Succinyl-L-homoserine <=> L-Homocysteine. O-Succinyl-L-homoserine + Hydrogen sulfide <=> L-Homocysteine + Succinate (R01288, EC 2.5.1.48). Catalysed by cystathionine gamma-synthase: Dole_1401.
Cobamide coenzyme <=> Adenosyl cobinamide phosphate. Cobamide coenzyme + H2O <=> Adenosyl cobinamide phosphate + alpha-Ribazole (R12857). Catalysed by adenosylcobalamin phosphodiesterase: Dole_2597.
(Indol-3-yl)acetamide <=> Indole-3-acetate. (Indol-3-yl)acetamide + H2O <=> Indole-3-acetate + Ammonia (R03096, EC 3.5.1.4). Catalysed by amidase: Dole_0166, Dole_1076, Dole_2535.
Phenylacetyl-CoA <=> Phenylacetic acid. Phenylacetyl-CoA + H2O <=> Phenylacetic acid + CoA (R09840, EC 3.1.2.-). Catalysed by acyl-CoA thioesterase: Dole_0386.
3-Hydroxyanthranilate <=> Cinnavalininate. 2 3-Hydroxyanthranilate + 4 Oxygen <=> Cinnavalininate + 2 Superoxide + 2 Hydrogen peroxide + 2 H+ (R02670, EC 1.11.1.21). Catalysed by catalase-peroxidase: Dole_1646.
Nicotinate D-ribonucleotide <=> Nicotinate. Nicotinate D-ribonucleotide + Diphosphate + ADP + Orthophosphate <=> Nicotinate + 5-Phospho-alpha-D-ribose 1-diphosphate + ATP + H2O + H+ (R01724, EC 6.3.4.21). Catalysed by nicotinate phosphoribosyltransferase: Dole_0388.
Nicotinate D-ribonucleotide <=> Deamino-NAD+. Deamino-NAD+ + H2O <=> AMP + Nicotinate D-ribonucleotide (R03004, EC 3.6.1.9). Catalysed by nucleoside triphosphate diphosphatase: Dole_0781.
Nicotinate D-ribonucleotide <=> Nicotinate D-ribonucleoside. Nicotinate D-ribonucleotide + H2O <=> Nicotinate D-ribonucleoside + Orthophosphate (R03346, EC 3.1.3.5). Catalysed by 5'/3'-nucleotidase: Dole_1163.
NAD+ <=> NADP+. ATP + NAD+ <=> ADP + NADP+ (R00104, EC 2.7.1.23). Catalysed by NAD+ kinase: Dole_2582.
NAD+ <=> Nicotinamide. NAD+ + Histone N6-acetyl-L-lysine + H2O <=> Nicotinamide + Histone-L-lysine + O-Acetyl-ADP-ribose + H+ (R10633, EC 2.3.1.286). Catalysed by NAD-dependent protein deacetylase/lipoamidase: Dole_3228.
